S1SBMLmodel (stellaprins/Human1_RPE-PR), a genome-scale metabolic model of Homo sapiens: subsystems with one or two reactions (part 1 of 2)

1. OF ATP MitoCore Maximum ATP production (ATP hydrolysis)
   ATP + H2O => ADP + Biomass + H + Orthophosphate  (cytosol)
   Note: Model Reaction Number: 1
Description: Maximum ATP production (ATP hydrolysis)
Recon2 id: N/A
Recon2 formula: N/A
Subsystem: Objective Function - ATP

1. OF HEME MitoCore Maximum Heme production
   Heme => Biomass  (mitochondrion)
   Note: Model Reaction Number: 2
Description: Maximum Heme production
Recon2 id: N/A
Recon2 formula: N/A
Subsystem: Objective Function - Heme

1. OF LIPID MitoCore Maximum lipid synthesis (Mito Inner Membrane)
   0.18 Cardiolipin + 0.4 Phosphatidylcholine + 0.34 Phosphatidylethanolamine + 0.3 Phosphatidylserine => Biomass  (mitochondrion)
   Note: Model Reaction Number: 3
Description: Maximum lipid synthesis (Mito Inner Membrane)
Recon2 id: N/A
Recon2 formula: N/A
Subsystem: Objective Function - Lipid synthesis

1. OF PROTEIN MitoCore Maxmium production of amino acids for protein synthesis
   0.76 L-Alanine + 0.54 L-Arginine + 0.42 L-Asparagine + 0.53 L-Aspartate + 0.07 L-Cysteine + 0.49 L-Glutamine + 0.58 L-Glutamate + 0.81 Glycine + 0.19 L-Histidine + 0.43 L-Isoleucine + 0.82 L-Leucine + 0.89 L-Lysine + 0.23 L-Methionine + 0.39 L-Phenylalanine + 0.62 L-Proline + 0.59 L-Serine + 0.47 L-Threonine + 0.02 L-Tryptophan + 0.24 L-Tyrosine + 0.53 L-Valine => Biomass  (mitochondrion)
   Note: Model Reaction Number: 4
Description: Maxmium production of amino acids for protein synthesis
Recon2 id: N/A
Recon2 formula: N/A
Subsystem: Objective Function - Protein Synthesis

1. CI MitoCore NADH dehydrogenase, EC 1.6.5.3, 1.6.5.8, 1.6.5.9
   H [mitochondrion] + 3.996 Proton Motive Force [mitochondrion] + NADH [mitochondrion] + 0.002 Oxygen [mitochondrion] + 0.999 Ubiquinone [mitochondrion] <=> 3.996 Proton Motive Force [cytosol] + NAD [mitochondrion] + 0.002 O2.- [mitochondrion] + 0.999 Ubiquinol [mitochondrion]
   Genes: NDUFS7 and NDUFS8 and NDUFV2 and NDUFS3 and NDUFS2 and NDUFV1 and NDUFS1 and MT-ND1 and MT-ND2 and MT-ND3 and MT-ND4 and MT-ND4L and MT-ND5 and MT-ND6 and NDUFS6 and NDUFA12 and NDUFS4 and NDUFA9 and NDUFAB1 and NDUFA2 and NDUFB3 and NDUFA5 and NDUFA6 and NDUFA11 and NDUFB11 and NDUFS5 and NDUFB4 and NDUFA13 and NDUFB7 and NDUFA8 and NDUFB9 and NDUFB10 and NDUFB8 and NDUFC2 and NDUFB2 and NDUFA7 and NDUFA3 and COXFA4 and NDUFB5 and NDUFB1 and NDUFC1 and NDUFA10 and COXFA4L2 and NDUFV3 and NDUFB6
   Note: Model Reaction Number: 38
Description: NADH dehydrogenase
Recon2 id: NADH2_u10m
Recon2 formula: 5.0 h[m] + nadh[m] + q10[m] -> 4.0 h[c] + nad[m] + q10h2[m]
KEGG id: R02163 (R00281 + R02166)
GENE_LIST: NDUFS7 and NDUFS8 and NDUFV2 and NDUFS3 and NDUFS2 and NDUFV1 and NDUFS1 and MT-ND1 and MT-ND2 and MT-ND3 and MT-ND4 and MT-ND4L and MT-ND5and MT-ND6 and NDUFS6 and NDUFA12 and NDUFS4 and NDUFA9 and NDUFAB1 and NDUFA2 and NDUFB3 and NDUFA5 and NDUFA6 and NDUFA11 and NDUFB11 and NDUFS5 and NDUFB4 and NDUFA13 and NDUFB7 and NDUFA8 and NDUFB9 and NDUFB10 and NDUFB8 and NDUFC2 and NDUFB2 and NDUFA
Subsystem: Electron transport chain CI

1. CII MitoCore succinate dehydrogenase, EC 1.3.5.1
   Ubiquinone + Succinate <=> Fumarate + Ubiquinol  (mitochondrion)
   Genes: SDHA and SDHB and SDHC
   Note: Model Reaction Number: 39
Description: succinate dehydrogenase
Recon2 id: SUCD1m and FADH2ETC
Recon2 formula: fad[m] + succ[m] --> fadh2[m] + fum[m]
KEGG id: R02164
GENE_LIST: SDHA and SDHB and SDHC
HGNC:10680 and HGNC:10681 and HGNC:10682
Gene name: succinate dehydrogenase
MitoCarta: TRUE, TRUE, TRUE
MitoCarta score: 42.9701, 43.2272, 28.8474
HPA mRNA level in heart tissue: High and High and Medium
HPA protein level in heart tissue: High and High and ND
Subsystem: Electron transport chain CII

1. CIII MitoCore cytochrome c reductase, EC 1.10.2.2
   2 Ferricytochrome c [mitochondrion] + 2 Proton Motive Force [mitochondrion] + Ubiquinol [mitochondrion] <=> 2 Ferrocytochrome c [mitochondrion] + 4 Proton Motive Force [cytosol] + Ubiquinone [mitochondrion]
   Genes: MT-CYB and CYC1 and CYCS and UQCRFS1 and UQCRB and UQCRH and UQCRC2 and UQCRC1 and UQCR11 and UQCR10 and TTC19
   Note: Model Reaction Number: 40
Description: cytochrome c reductase
Recon2 id: CYOR_u10m
Recon2 formula: 2.0 h[m] + 2.0 ficytC[m] + q10h2[m] -> 4.0 h[c] + q10[m] + 2.0 focytC[m]
KEGG id: R02161
GENE_LIST: MT-CYB and CYC1 and CYCS and UQCRFS1 and UQCRB and UQCRH and UQCRC2 and UQCRC1 and UQCR11 and UQCR10 and TTC19
HGNC:7427 and HGNC:2579 and HGNC:19986 and HGNC:12587 and HGNC:12582 and HGNC:12590 and HGNC:12586 and HGNC:12585 and HGNC:30862 and HGNC:30863 and HGNC:26006
Gene name: cytochrome c reductase
MitoCarta: TRUE
MitoCarta score: 10.4861, 43.6442, 24.9447, 40.7667, 19.6799, 34.0633, 40.5677
Subsystem: Electron transport chain CIII

1. CIV MitoCore cytochrome c oxidase, EC 1.9.3.1
   4 Ferrocytochrome c [mitochondrion] + 8 Proton Motive Force [mitochondrion] + Oxygen [mitochondrion] => 4 Ferricytochrome c [mitochondrion] + 4 Proton Motive Force [cytosol] + 2 H2O [mitochondrion]
   Genes: MT-CO1 and MT-CO2 and MT-CO3 and COX4I1 and COX4I2 and COX5A and COX5B and COX6A1 and COX6A2 and COX6B1 and COX6B2 and COX6C and COX7A1 and COX7A2 and COX7A2L and COX7B and COX7C and COX7A2L and COX8A and COX8C
   Note: Model Reaction Number: 41
Description: cytochrome c oxidase
Recon2 id: CYOOm2
Recon2 formula: o2[m] + 4.0 focytC[m] -> 2.0 h2o[m] + 4.0 h[m] + 4.0 ficytC[m]
KEGG id: R00081
GENE_LIST: MT-CO1 and MT-CO2 and MT-CO3 and COX4I1 and COX4I2 and COX5A and COX5B and COX6A1 and COX6A2 and COX6B1 and COX6B2 and COX6C and COX7A1 and COX7A2 and COX7A2L and COX7B and COX7C and COX7A2L and COX8A and COX8C
HGNC:7419 and HGNC:7421 and HGNC:7422 and HGNC:2265 and HGNC:16232 and HGNC:2267 and HGNC:2269 and HGNC:2277 and HGNC:2279 and HGNC:2280 and HGNC:24380 and HGNC:2285 and HGNC:2287 and HGNC:2288 and HGNC
Subsystem: Electron transport chain CIV

1. CV MitoCore ATP synthase, EC 3.6.3.14, 3.6.3.10, 3.6.3.6
   ADP [mitochondrion] + H [mitochondrion] + 2.7 Proton Motive Force [cytosol] + Orthophosphate [mitochondrion] <=> ATP [mitochondrion] + 2.7 Proton Motive Force [mitochondrion] + H2O [mitochondrion]
   Genes: ATP5F1A and ATP5F1B and ATP5F1C and ATP5F1D and ATP5F1E and ATP5PB and (ATP5MC1 or ATP5MC2 or ATP5MC3) and ATP5PD and ATP5ME and ATP5PF and ATP5MF and ATP5MG and ATP5MGL and ATP5PO and MT-ATP6 and MT-ATP8
   Note: Model Reaction Number: 42
Description: ATP synthase
Recon2 id: ATPS4m
Recon2 formula: 4.0 h[c] + adp[m] + pi[m] -> h2o[m] + 3.0 h[m] + atp[m]
KEGG id: R00086
GENE_LIST: ATP5A1 and ATP5B and ATP5C1 and ATP5D and ATP5E and ATP5F1 and (ATP5G1 or ATP5G2 or ATP5G3) and ATP5H and ATP5I and ATP5J and ATP5J2 and ATP5L and ATP5L2 and ATP5O and MT-ATP6 and MT-ATP8
HGNC:823 and HGNC:830 and HGNC:833 and HGNC:837 and HGNC:838 and HGNC:840 and (HGNC:841 or HGNC:842 or HGNC:843) and HGNC:845 and HGNC:846 and HGNC:847 and HGNC:848 and HGNC:14247 and HGNC:13213 and HGNC:850 and HGNC:7414 and HGNC:7415
Gene
Subsystem: Electron transport chain CV

1. ACONT Citrate -> Isocitrate, EC 4.2.1.3
   Citrate <=> Isocitrate  (cytosol)
   Genes: ACO1
   Note: Model Reaction Number: 58
Description: Citrate -> Isocitrate
Recon2 id: ACONT
Recon2 formula: cit[c] --> icit[c]
KEGG id: R01324 (R01325 + R01900)
GENE_LIST: ACO1
HGNC:117
Gene name: aconitase 1, soluble
MitoCarta: TRUE
MitoCarta score: 30.2787
HPA mRNA level in heart tissue: Medium
HPA protein level in heart tissue: Medium
2. ICDHy Isocitrate + NADP(+) -> 2-oxoglutarate + CO(2) + NADPH, EC 1.1.1.42
   Isocitrate + NADP <=> 2-Oxoglutarate + CO2 + NADPH  (cytosol)
   Genes: IDH1
   Note: Model Reaction Number: 57
Description: Isocitrate + NADP(+) -> 2-oxoglutarate + CO(2) + NADPH
Recon2 id: ICDHy
Recon2 formula: nadp[c] + icit[c] -> nadph[c] + akg[c] + co2[c]
KEGG id: R00267 (R00268 + R01899)
GENE_LIST: IDH1
HGNC:5382
Gene name: Isocitrate dehydrogenase (NADP+)
MitoCarta: TRUE
MitoCarta score: 9.2614
HPA mRNA level in heart tissue: Medium
HPA protein level in heart tissue: Not detected
Subsystem: Reductive carboxylation

1. ACITL ATP + Citrate + CoA --> ADP + Orthophosphate + Acetyl-CoA + Oxaloacetate, EC 2.3.3.8
   ATP + Citrate + CoA => Acetyl-CoA + ADP + Oxaloacetate + Orthophosphate  (cytosol)
   Genes: ACLY
   Note: Model Reaction Number: 59
Description: ATP + Citrate + CoA --> ADP + Orthophosphate + Acetyl-CoA + Oxaloacetate
Recon2 id: ACITL
Recon2 formula: atp[c] + coa[c] + cit[c] -> adp[c] + pi[c] + accoa[c] + oaa[c]
KEGG id: R00352
GENE_LIST: ACLY
HGNC:115
Gene name: ATP citrate lyase
MitoCarta: TRUE
MitoCarta score: 10.8771
Directionality rationale: ATP consumption, HumanCyc, Brenda, Literature
HPA mRNA level in heart tissue: Medium
HPA protein level in heart tissue: Low
Subsystem: Reductive carboxylation / Acetyl-CoA production for biosynthesis

1. G3PD1 sn-Glycerol 3-phosphate + NAD+ --> Glycerone phosphate + NADH + H+, EC 1.1.1.8
   sn-Glycerol 3-phosphate + NAD <=> Glycerone phosphate + H + NADH  (cytosol)
   Genes: GPD1 or GPD1L
   Note: Model Reaction Number: 65
Description: sn-Glycerol 3-phosphate + NAD+ --> Glycerone phosphate + NADH + H+
Recon2 id: G3PD1
Recon2 formula: nad[c] + glyc3p[c] --> h[c] + nadh[c] + dhap[c]
KEGG id: R00842
GENE_LIST: GPD1 or GPD1L
HGNC:4455 or HGNC:28956
Gene name: glycerol-3-phosphate dehydrogenase 1
MitoCarta: FALSE, FALSE
MitoCarta score: 4.5427, 0.0944
HPA mRNA level in heart tissue: Low or High
HPA protein level in heart tissue: Medium or Not detected
2. r0205 sn-Glycerol 3-phosphate + Ubiquinone --> Glycerone phosphate + Ubiquinol, EC 1.1.5.3
   sn-Glycerol 3-phosphate [cytosol] + Ubiquinone [mitochondrion] => Glycerone phosphate [cytosol] + Ubiquinol [mitochondrion]
   Genes: GPD2
   Note: Model Reaction Number: 66
Description: sn-Glycerol 3-phosphate + Ubiquinone --> Glycerone phosphate + Ubiquinol
Recon2 id: r0205
Recon2 formula: q10[m] + glyc3p[c] -> dhap[c] + q10h2[m]
KEGG id: R08657
GENE_LIST: GPD2
HGNC:4456
Gene name: glycerol-3-phosphate dehydrogenase
MitoCarta: TRUE
MitoCarta score: 21.2901
Directionality rationale: HumanCyc, Literature (e.g. David Metzler, Biochemistry 2nd ed. P 1050)
HPA mRNA level in heart tissue: Low
HPA protein level in heart tissue: Medium
Subsystem: Glycerol phosphate shuttle

1. ACACT1rm 2 Acetyl-CoA --> CoA + Acetoacetyl-CoA, EC 2.3.1.9
   2 Acetyl-CoA <=> Acetoacetyl-CoA + CoA  (mitochondrion)
   Genes: ACAT1
   Note: Model Reaction Number: 103
Description: 2 Acetyl-CoA --> CoA + Acetoacetyl-CoA
Recon2 id: ACACT1rm
Recon2 formula: 2.0 accoa[m] -> coa[m] + aacoa[m]
KEGG id: R00238
GENE_LIST: ACAT1
HGNC:93
Gene name: acetyl-CoA acetyltransferase 1
MitoCarta: TRUE
MitoCarta score: 28.0146
HPA mRNA level in heart tissue: High
HPA protein level in heart tissue: High
Subsystem: FA and ketone body metabolism / Ketogenesis

1. FACOAL40im ATP + Butanoic acid + CoA --> AMP + Diphosphate + Butanoyl-CoA, EC 6.2.1.2
   ATP + Butanoic acid + CoA => AMP + Butanoyl-CoA + Diphosphate  (mitochondrion)
   Genes: ACSM3 or ACSM6
   Note: Model Reaction Number: 136
Description: ATP + Butanoic acid + CoA --> AMP + Diphosphate + Butanoyl-CoA
Recon2 id: FACOAL40im
Recon2 formula: atp[m] + coa[m] + but[m] -> amp[m] + ppi[m] + btcoa[m]
KEGG id: R01176
GENE_LIST: ACSM3 or ACSM6
HGNC:10522 or HGNC:31665
Gene name: acyl-CoA synthetase medium-chain family member 3
MitoCarta: TRUE, FALSE
MitoCarta score: 16.9674, -0.7431
Directionality rationale: ATP consumption, Brenda, KEGG, HumanCyc
HPA mRNA level in heart tissue: Low or Not detected
HPA protein level in heart tissue: Medium or Low
Subsystem: Butanoate metabolism

1. BDHm (R)-3-Hydroxybutanoate + NAD+ --> Acetoacetate + NADH + H+, EC 1.1.1.30
   (R)-3-Hydroxybutanoate + NAD <=> Acetoacetate + H + NADH  (mitochondrion)
   Genes: BDH1
   Note: Model Reaction Number: 137
Description: (R)-3-Hydroxybutanoate + NAD+ --> Acetoacetate + NADH + H+
Recon2 id: BDHm
Recon2 formula: nad[m] + bhb[m] --> h[m] + nadh[m] + acac[m]
KEGG id: R01361
GENE_LIST: BDH1
HGNC:1027
Gene name: 3-hydroxybutyrate dehydrogenase, type 1
MitoCarta: TRUE
MitoCarta score: 23.9841
HPA mRNA level in heart tissue: Medium
HPA protein level in heart tissue: Medium
2. OCOAT1m Succinyl-CoA + Acetoacetate --> Succinate + Acetoacetyl-CoA, EC 2.8.3.5
   Acetoacetate + Succinyl-CoA <=> Acetoacetyl-CoA + Succinate  (mitochondrion)
   Genes: OXCT1
   Note: Model Reaction Number: 138
Description: Succinyl-CoA + Acetoacetate --> Succinate + Acetoacetyl-CoA
Recon2 id: OCOAT1m
Recon2 formula: acac[m] + succoa[m] -> aacoa[m] + succ[m]
KEGG id: R00410
GENE_LIST: OXCT1
HGNC:8527
Gene name: 3-oxoacid CoA transferase 1
MitoCarta: TRUE
MitoCarta score: 26.3333
HPA mRNA level in heart tissue: High
HPA protein level in heart tissue: High
Subsystem: Ketone bodies - degradation

1. HMGCOASim Acetyl-CoA + H2O + Acetoacetyl-CoA --> S)-3-Hydroxy-3-methylglutaryl-CoA + CoA, EC 2.3.3.10
   Acetoacetyl-CoA + Acetyl-CoA + H2O => CoA + H + (S)-3-Hydroxy-3-methylglutaryl-CoA  (mitochondrion)
   Genes: HMGCS2
   Note: Model Reaction Number: 139
Description: Acetyl-CoA + H2O + Acetoacetyl-CoA --> S)-3-Hydroxy-3-methylglutaryl-CoA + CoA
Recon2 id: HMGCOASim
Recon2 formula: h2o[m] + accoa[m] + aacoa[m] -> h[m] + coa[m] + hmgcoa[m]
KEGG id: R01978
GENE_LIST: HMGCS2
HGNC:5008
Gene name: 3-hydroxy-3-methylglutaryl-CoA synthase 2 (mitochondrial)
MitoCarta: TRUE
MitoCarta score: 10.6859
Directionality rationale: Heart doesn't synthesize ketone bodies
HPA mRNA level in heart tissue: Not detected
HPA protein level in heart tissue: Not detected Closed in the default model.
Subsystem: Ketogenesis

1. HMGLm (S)-3-Hydroxy-3-methylglutaryl-CoA --> Acetyl-CoA + Acetoacetate, EC 4.1.3.4
   (S)-3-Hydroxy-3-methylglutaryl-CoA => Acetoacetate + Acetyl-CoA  (mitochondrion)
   Genes: HMGCL
   Note: Model Reaction Number: 140
Description: (S)-3-Hydroxy-3-methylglutaryl-CoA --> Acetyl-CoA + Acetoacetate
Recon2 id: HMGLm
Recon2 formula: hmgcoa[m] -> accoa[m] + acac[m]
KEGG id: R01360
GENE_LIST: HMGCL
HGNC:5005
Gene name: 3-hydroxymethyl-3-methylglutaryl-CoA lyase
MitoCarta: TRUE
MitoCarta score: 14.9768
Directionality rationale: KEGG, HumanCyc
HPA mRNA level in heart tissue: Medium
HPA protein level in heart tissue: Medium
Subsystem: Ketogenesis / Leucine degradation

1. MMCDm (S)-Methylmalonyl-CoA --> Propanoyl-CoA + CO2, EC 4.1.1.41
   H + (S)-Methylmalonyl-CoA => CO2 + Propanoyl-CoA  (mitochondrion)
   Genes: ECHDC1
   Note: Model Reaction Number: 163
Description: (S)-Methylmalonyl-CoA --> Propanoyl-CoA + CO2
Recon2 id: MMCDm
Recon2 formula: h[m] + mmcoa_S[m] -> co2[m] + ppcoa[m]
KEGG id: R00923
GENE_LIST: ECHDC1
HGNC:21489
Gene name: ethylmalonyl-CoA decarboxylase 1
MitoCarta: TRUE
MitoCarta score: 16.2579
Directionality rationale: CO2 production, KEGG
HPA mRNA level in heart tissue: Medium
HPA protein level in heart tissue: Not detected
2. RE2649M H20 + Propanoyl-CoA  -> Propanoate + CoA + H+, EC 3.1.2.2
   H2O + Propanoyl-CoA <=> CoA + H + Propanoate  (mitochondrion)
   Genes: ACOT2
   Note: Model Reaction Number: 164
Description: H20 + Propanoyl-CoA  -> Propanoate + CoA + H+
Recon2 id: RE2649M
Recon2 formula: h2o[m] + ppcoa[m] -> h[m] + coa[m] + ppa[m]
KEGG id: N/A
GENE_LIST: ACOT2
HGNC:18431
Gene name: acyl-CoA thioesterase 2
MitoCarta: TRUE
MitoCarta score: 13.6365
HPA mRNA level in heart tissue: Medium
HPA protein level in heart tissue: High
Subsystem: Propanoate synthesis

1. THRD L L-Threonine --> 2-Oxobutanoate + Ammonia, EC 4.3.1.19
   L-Threonine => 2-Oxobutanoate + Ammonia  (cytosol)
   Genes: SDS or SDSL
   Note: Model Reaction Number: 165
Description: L-Threonine --> 2-Oxobutanoate + Ammonia
Recon2 id: THRD_L
Recon2 formula: thr_L[c] -> nh4[c] + 2obut[c]
KEGG id: R00996
GENE_LIST: SDS or SDSL
HGNC:10691 or HGNC:30404
Gene name: serine dehydratase
MitoCarta: FALSE
MitoCarta score: 3.7304
Directionality rationale: HumanCyc, KEGG, Delta G 5.7kJ/mol
HPA mRNA level in heart tissue: Not detected or Low
HPA protein level in heart tissue: Medium or High
2. r1155 2-oxobutanoate transport into mitochondrion
   2-Oxobutanoate [cytosol] + H [cytosol] + 0.18 Proton Motive Force [cytosol] => 2-Oxobutanoate [mitochondrion] + H [mitochondrion] + 0.18 Proton Motive Force [mitochondrion]
   Genes: unknown gene
   Note: Model Reaction Number: 166
Description: 2-oxobutanoate transport into mitochondrion
Recon2 id: r1155
Recon2 formula: h[c] + 2obut[c] -> h[m] + 2obut[m]
KEGG id: N/A
GENE_LIST: Unknown
Unknown
Directionality rationale: Modelling purposes
Subsystem: Threonine degradation

1. r1154 2-Oxobutanoate + CoA + NAD+ --> Propanoyl-CoA + NADH + CO2, EC 1.2.4.4, 2.3.1.168, 1.8.1.4
   2-Oxobutanoate + CoA + NAD => CO2 + NADH + Propanoyl-CoA  (mitochondrion)
   Genes: BCKDHA and BCKDHB and DBT and DLD
   Note: Model Reaction Number: 167
Description: 2-Oxobutanoate + CoA + NAD+ --> Propanoyl-CoA + NADH + CO2
Recon2 id: r1154
Recon2 formula: nad[m] + 2obut[m] + coa[m] --> nadh[m] + co2[m] + ppcoa[m]
KEGG id: R10996, R10997, R10997, R07618
GENE_LIST: BCKDHA and BCKDHB and DBT and DLD
HGNC:986 and HGNC:987 and HGNC:2698 and HGNC:2898
Gene name: branched-chain α-ketoacid dehydrogenase complex
MitoCarta: TRUE, TRUE, TRUE, TRUE
MitoCarta score: 34.1724, 32.7672, 39.2448, 31.2307
Directionality rationale: HumanCyc, KEGG
HPA mRNA level in heart tissue: Medium and Medium and Low and High
HPA protein lev
2. 2HBO 2-Hydroxybutanoic acid + NAD+ --> 2-Oxobutanoate + NADH + H+, EC 1.1.1.27
   2-Hydroxybutanoic acid + NAD <=> 2-Oxobutanoate + H + NADH  (cytosol)
   Genes: LDHB
   Note: Model Reaction Number: 168
Description: 2-Hydroxybutanoic acid + NAD+ --> 2-Oxobutanoate + NADH + H+
Recon2 id: 2HBO
Recon2 formula: nad[c] + 2hb[c] --> h[c] + nadh[c] + 2obut[c]
KEGG id: R01000
GENE_LIST: LDHB
HGNC:6541
Gene name: L-lactate dehydrogenase
MitoCarta: TRUE
MitoCarta score: 5.2343
HPA mRNA level in heart tissue: High
HPA protein level in heart tissue: Medium
Subsystem: Threonine and Methionine degradation

1. CYSTS L-Serine + L-Homocysteine --> L-Cystathionine + H2O, EC 4.2.1.22
   Homocysteine + L-Serine <=> L-Cystathionine + H2O  (cytosol)
   Genes: CBS
   Note: Model Reaction Number: 173
Description: L-Serine + L-Homocysteine --> L-Cystathionine + H2O
Recon2 id: CYSTS
Recon2 formula: hcys_L[c] + ser_L[c] -> h2o[c] + cyst_L[c]
KEGG id: R01290
GENE_LIST: CBS
HGNC:1550
Gene name: cystathionine-beta-synthase
MitoCarta: FALSE
MitoCarta score: 3.7481
HPA mRNA level in heart tissue: Low
HPA protein level in heart tissue: Not detected
2. CYSTGL L-Cystathionine + H2O --> L-Cysteine + Ammonia + 2-Oxobutanoate, EC 4.4.1.1
   L-Cystathionine + H2O => 2-Oxobutanoate + L-Cysteine + Ammonia  (cytosol)
   Genes: CTH
   Note: Model Reaction Number: 174
Description: L-Cystathionine + H2O --> L-Cysteine + Ammonia + 2-Oxobutanoate
Recon2 id: CYSTGL
Recon2 formula: h2o[c] + cyst_L[c] -> nh4[c] + 2obut[c] + cys_L[c]
KEGG id: R01001
GENE_LIST: CTH
HGNC:2501
Gene name: cystathionine gamma-lyase
MitoCarta: FALSE
MitoCarta score: -3.3441
Directionality rationale: HumanCyc, NH4 production, KEGG
HPA mRNA level in heart tissue: Low
HPA protein level in heart tissue: Not detected
Subsystem: Methionine and Serine degradation

1. r0193 L-Cysteine + H2O --> Hydrogen sulfide + Pyruvate + Ammonia, EC 4.4.1.1
   L-Cysteine + H2O => H + Hydrogen sulfide + Ammonia + Pyruvate  (cytosol)
   Genes: CTH
   Note: Model Reaction Number: 185
Description: L-Cysteine + H2O --> Hydrogen sulfide + Pyruvate + Ammonia
Recon2 id: r0193
Recon2 formula: h2o[c] + cys_L[c] --> nh4[c] + h[c] + pyr[c] + HC00250[c]
KEGG id: R00782
GENE_LIST: CTH
HGNC:2501
Gene name: cystathionine gamma-lyase
MitoCarta: FALSE
MitoCarta score: -3.3441
Directionality rationale: NH4 production, HumanCyc
HPA mRNA level in heart tissue: Low
HPA protein level in heart tissue: Not detected
Subsystem: Cysteine degradation III

1. 2OXOADOXm 2-Oxoadipate + CoA + NAD+ --> Glutaryl-CoA + CO2 + NADH + H+, EC 1.2.4.2, 2.3.1.61, 1.8.1.4
   2-Oxoadipate + CoA + NAD => CO2 + Glutaryl-CoA + NADH  (mitochondrion)
   Genes: OGDH and DLST and DLD
   Note: Model Reaction Number: 197
Description: 2-Oxoadipate + CoA + NAD+ --> Glutaryl-CoA + CO2 + NADH + H+
Recon2 id: 2OXOADOXm
Recon2 formula: nad[m] + 2oxoadp[m] + coa[m] -> nadh[m] + co2[m] + glutcoa[m]
KEGG id: R01933
GENE_LIST: OGDH and DLST and DLD
HGNC:8124 and HGNC:2911 and HGNC:2898
Gene name: 2-oxoadipate dehydrogenase complex
MitoCarta: TRUE, TRUE, TRUE
MitoCarta score: 40.5677, 37.6758, 31.2307
Directionality rationale: KEGG, HumanCyc, CO2 production
HPA mRNA level in heart tissue: High and High and High
HPA protein level in heart tissue: High and Medium and High
2. r0541 Glutaryl-CoA + Q --> QH2 + Crotonoyl-CoA + CO2, EC 1.3.8.6
   Glutaryl-CoA + H + Ubiquinone => Crotonoyl-CoA + CO2 + Ubiquinol  (mitochondrion)
   Genes: GCDH
   Note: Model Reaction Number: 198
Description: Glutaryl-CoA + Q --> QH2 + Crotonoyl-CoA + CO2
Recon2 id: r0541
Recon2 formula: h[m] + glutcoa[m] + q10[m] --> co2[m] + b2coa[m] + q10h2[m]
KEGG id: R02487
GENE_LIST: GCDH
HGNC:4189
Gene name: Glutaryl-CoA dehydrogenase, mitochondrial
MitoCarta: TRUE
MitoCarta score: 21.6769
Directionality rationale: CO2 production, KEGG, HumanCyc
HPA mRNA level in heart tissue: Medium
HPA protein level in heart tissue: High
Subsystem: Tryptophan / Lysine Metabolism